# 1-Acyl-sn-glycero-3-phosphoglycerol (N-C16:0) metabolism (SMP0681343)

Organism: Acidiphilium cryptum
Category: Metabolite Pathway / Metabolic
Propagated by homology from SMP0653502

## Description
The metabolism of 1-Acyl-sn-glycero-3-phosphoethanolamine compounds represents a tightly coordinated sequence of biosynthetic and degradative processes that connect lipid metabolism with central carbon pathways such as glycolysis. The pathway typically begins with the formation of glycerol 3-phosphate, generated through the NADPH-dependent reduction of dihydroxyacetone phosphate (DHAP) by glycerol-3-phosphate dehydrogenase, linking the lipid pathway to glycolytic intermediates. This glycerol 3-phosphate then serves as a foundational scaffold for phospholipid biosynthesis. In the first acylation step, glycerol-3-phosphate acyltransferase transfers an acyl group from a corresponding acyl-CoA (such as lauroyl-, myristoyl-, or palmitoyl-CoA) to the sn-1 position, producing a lysophosphatidic acid (LysoPA) species. A second acyl chain, typically unsaturated, is added at the sn-2 position by 1-acylglycerol-3-phosphate O-acyltransferase, forming a fully acylated phosphatidic acid (PA). This PA is then activated by CDP-diglyceride synthetase using cytidine triphosphate (CTP) to yield CDP-diacylglycerol (CDP-DG), a key intermediate in the biosynthesis of phospholipids. Through the action of phosphatidylserine synthase, L-serine is incorporated to form phosphatidylserine (PS), which is subsequently decarboxylated by phosphatidylserine decarboxylase to produce phosphatidylethanolamine (PE). This PE can then undergo N-acylation of its ethanolamine headgroup, catalyzed by phospholipase A1, which transfers an additional acyl group (often saturated) from an acyl-CoA to form 1-Acyl-sn-glycero-3-phosphoethanolamine (N-acyl-PE). At this point, the N-acyl-PE molecule may function as a membrane-associated signaling or structural lipid. However, it can also be routed back into central metabolism. Glycerophosphoryl diester phosphodiesterase hydrolyzes the compound to yield 1-acyl-sn-glycerol 3-phosphate, ethanolamine, and a proton. The liberated ethanolamine is further catabolized by ethanolamine ammonia-lyase, which converts it into acetaldehyde and ammonia. Acetaldehyde is then oxidized by acetaldehyde dehydrogenase in the presence of NAD⁺ and Coenzyme A to form acetyl-CoA, a core metabolic intermediate that feeds directly into the TCA cycle or glycolysis via the acetyl-CoA.